One subsystem of gapfilled_cpd00034_c0 (C-CoMP-STC/GEM-mit1002), a genome-scale metabolic model of an organism or community that the file does not name: 3 reactions and 7 genes.
The model file names no subsystems; reactions are grouped by the subsystem or pathway that their identifiers have in BiGG, VMH, KEGG or MetaCyc, so a group may be only a fragment of its pathway.

- HCN + H2S2O3 <=> H+ + Sulfite + Thiocyanate in the cytosol. thiosulfate:cyanide sulfurtranserase (EC 2.8.1.1), encoded by 61.
- 3 H2O + 3 NADP + H2S <=> 3 NADPH + 3 H+ + Sulfite in the cytosol. hydrogen-sulfide:NADP+ oxidoreductase (EC 1.8.1.2, 1.8.2.2), encoded by 3267 and 3266.
- 3-phosphoadenylylsulfate + trdrd => Adenosine 3-5-bisphosphate + H+ + Sulfite + trdox in the cytosol. adenosine 3',5'-bisphosphate,sulfite:oxidized-thioredoxin oxidoreductase (3'-phosphoadenosine-5'-phosphosulfate -forming) (EC 1.8.4.8), encoded by 3265 or 2127 or 500 or 1266.

Subsystem: Sulfur metabolism